One carbon pool by folate in Limosilactobacillus reuteri subsp. murium
Subsystem of Lactobacillus reuteri lpuph (Tjmoutinho/Lactobacillus), a genome-scale metabolic model of Limosilactobacillus reuteri subsp. murium. It holds 9 reactions and 6 genes.
The model file names no subsystems; reactions are grouped by the subsystem or pathway that their identifiers have in BiGG, VMH, KEGG or MetaCyc, so a group may be only a fragment of its pathway.

reaction | equation | compartment | EC | gene rule | PMID
rxn00907_c: 5,10-methylenetetrahydrofolate:NADP+ oxidoreductase | NADP + 5-10-Methylenetetrahydrofolate <=> NADPH + 5-10-Methenyltetrahydrofolate | cytosol | 1.5.1.5 | 863368_._3_._peg_._1587 and 863368_._3_._peg_._1587 | -
rxn01211_c: 5,10-Methenyltetrahydrofolate 5-hydrolase(decyclizing) | H2O + 5-10-Methenyltetrahydrofolate <=> H+ + 10-Formyltetrahydrofolate | cytosol | 3.5.4.9 | 863368_._3_._peg_._1524 or (863368_._3_._peg_._1587 and 863368_._3_._peg_._1587) | -
rxn00690_c: Formate:tetrahydrofolate ligase (ADP-forming) | ATP + Formate + Tetrahydrofolate <=> ADP + Phosphate + 10-Formyltetrahydrofolate | cytosol | 6.3.4.3 | 863368_._3_._peg_._1524 | -
rxn03005_c: rxn03005 | 2 H+ + Tetrahydrofolate + N-Formyl-GAR <=> H2O + 5-10-Methenyltetrahydrofolate + GAR | cytosol | 2.1.2.2 | 863368_._3_._peg_._1543 | -
rxn01652_c: S-Aminomethyldihydrolipoylprotein:(6S)-tetrahydrofolate aminomethyltransferase (ammonia-forming) | H2O + 5-10-Methenyltetrahydrofolate <=> H+ + 5-Formyltetrahydrofolate | cytosol | 2.1.2.10 | 863368_._3_._peg_._1543 | -
rxn02283_c: 5-Formyltetrahydrofolate:L-glutamate N-formiminotransferase | L-Glutamate + 5-Formyltetrahydrofolate <=> H+ + Tetrahydrofolate + N-Formyl-L-glutamate | cytosol | 2.1.2.5 | 863368_._3_._peg_._1575 | -
rxn00686_c: 5,6,7,8-Tetrahydrofolate:NADP+ oxidoreductase | NADP + Tetrahydrofolate <=> NADPH + H+ + Dihydrofolate | cytosol | 1.5.1.3 | 863368_._3_._peg_._1629 | -
rxn01602_c: Dihydrofolate:NADP+ oxidoreductase | NADP + Dihydrofolate <=> NADPH + H+ + Folate | cytosol | 1.5.1.3 | 863368_._3_._peg_._1629 | -
rxn01653_c: 5-Formyltetrahydrofolate cyclo-ligase (ADP-forming) | ATP + 5-Formyltetrahydrofolate => ADP + Phosphate + 5-10-Methenyltetrahydrofolate | cytosol | 6.3.3.2 | 863368_._3_._peg_._408 | -